E. coli iJR904 (bioasp/meneco-pp): Membrane Lipid Metabolism
Organism: an organism or community that the file does not name
35 reactions.
The model file names no subsystems; reactions are grouped by the subsystem or pathway that their identifiers have in BiGG, VMH, KEGG or MetaCyc, so a group may be only a fragment of its pathway.

1. Acetyl-CoA acyltransferase (hexadecanoyl-CoA), (r)
   3oodcoa + CoA <=> Palmitoyl-CoA (n-C16:0CoA) + Acetyl-CoA  (cytosol)

2. Acetyl-CoA C-acetyltransferase, EC 2.3.1.9
   2 Acetyl-CoA <=> CoA + Acetoacetyl-CoA  (cytosol)

3. 3-hydroxyacyl-CoA dehydrogenase (acetoacetyl-CoA), EC 1.1.1.35
   Acetoacetyl-CoA + H+ + NADH <=> NAD+ + (S)-3-Hydroxybutanoyl-CoA  (cytosol)

4. 3-hydroxyacyl-CoA dehydratase (3-hydroxybutanoyl-CoA), EC 4.2.1.150, 4.2.1.17, 4.2.1.55
   (S)-3-Hydroxybutanoyl-CoA <=> H2O + Crotonoyl-CoA  (cytosol)

5. Acyl-CoA dehydrogenase (butanoyl-CoA), EC 1.3.3.6, 1.3.8.1, 1.3.8.7
   Butanoyl-CoA + FAD <=> FADH2 + Crotonoyl-CoA  (cytosol)

6. Acetyl-CoA C-acyltransferase (butanoyl-CoA) (r), EC 2.3.1.16, 2.3.1.9
   Acetyl-CoA + Butanoyl-CoA <=> CoA + 3-Oxohexanoyl-CoA  (cytosol)

7. Acetyl-CoA C-acyltransferase (hexanoyl-CoA) (r), EC 2.3.1.9
   Acetyl-CoA + Hexanoyl-CoA (n-C6:0CoA) <=> 3-Oxooctanoyl-CoA + CoA  (cytosol)

8. 3-hydroxyacyl-CoA dehydrogenase (3-oxooctanoyl-CoA), EC 1.1.1.211, 1.1.1.35
   3-Oxooctanoyl-CoA + H+ + NADH <=> NAD+ + (S)-3-Hydroxyoctanoyl-CoA  (cytosol)

9. 3-hydroxyacyl-CoA dehydratase (3-hydroxyoctanoyl-CoA), EC 4.2.1.17, 4.2.1.74
   (S)-3-Hydroxyoctanoyl-CoA <=> Trans-Oct-2-enoyl-CoA + H2O  (cytosol)

10. Acetyl-CoA C-acyltransferase (octanoyl-CoA) (r), EC 2.3.1.16, 2.3.1.9
   Acetyl-CoA + Octanoyl-CoA (n-C8:0CoA) <=> 3-Oxodecanoyl-CoA + CoA  (cytosol)

11. 3-hydroxyacyl-CoA dehydrogenase (3-oxodecanoyl-CoA), EC 1.1.1.211, 1.1.1.35
   3-Oxodecanoyl-CoA + H+ + NADH <=> NAD+ + (S)-3-Hydroxydecanoyl-CoA  (cytosol)

12. 3-hydroxyacyl-CoA dehydratase (3-hydroxydecanoyl-CoA), EC 4.2.1.17, 4.2.1.74
   (S)-3-Hydroxydecanoyl-CoA <=> H2O + Trans-Dec-2-enoyl-CoA  (cytosol)

13. Acetyl-CoA C-acyltransferase (decanoyl-CoA) (r), EC 2.3.1.9
   Acetyl-CoA + Decanoyl-CoA (n-C10:0CoA) <=> 3-Oxododecanoyl-CoA + CoA  (cytosol)

14. 3-hydroxyacyl-CoA dehydrogenase (3-oxododecanoyl-CoA), EC 1.1.1.211, 1.1.1.35
   3-Oxododecanoyl-CoA + H+ + NADH <=> NAD+ + (S)-3-Hydroxydodecanoyl-CoA  (cytosol)

15. Acetyl-CoA C-acyltransferase (dodecanoyl-CoA) (r), EC 2.3.1.16, 2.3.1.9
   Acetyl-CoA + Dodecanoyl-CoA (n-C12:0CoA) <=> 3-Oxotetradecanoyl-CoA + CoA  (cytosol)

16. 3-hydroxyacyl-CoA dehydrogenase (3-oxotetradecanoyl-CoA), EC 1.1.1.211, 1.1.1.35
   3-Oxotetradecanoyl-CoA + H+ + NADH <=> NAD+ + (S)-3-Hydroxytetradecanoyl-CoA  (cytosol)

17. 3-hydroxyacyl-CoA dehydratase (3-hydroxytetradecanoyl-CoA), EC 4.2.1.17, 4.2.1.74
   (S)-3-Hydroxytetradecanoyl-CoA <=> H2O + Trans-Tetradec-2-enoyl-CoA  (cytosol)

18. Acyl-CoA dehydrogenase (tetradecanoyl-CoA), EC 1.3.3.6, 1.3.8.7, 1.3.8.8
   FAD + Tetradecanoyl-CoA (n-C14:0CoA) <=> FADH2 + Trans-Tetradec-2-enoyl-CoA  (cytosol)

19. 3-cis-2-trans-enoyl-CoA isomerase, EC 5.3.3.8
   Tetradecenoyl-CoA (n-C14:1CoA) <=> Trans-Tetradec-2-enoyl-CoA  (cytosol)

20. Acetyl-CoA C-acyltransferase (tetradecanoyl-CoA) (r), EC 2.3.1.155, 2.3.1.16, 2.3.1.9
   Acetyl-CoA + Tetradecanoyl-CoA (n-C14:0CoA) <=> 3-Oxohexadecanoyl-CoA + CoA  (cytosol)

21. Acetyl-CoA carboxylase, EC 6.4.1.2
   Acetyl-CoA + ATP C10H12N5O13P3 + Bicarbonate => ADP C10H12N5O10P2 + Malonyl CoA C24H33N7O19P3S + H+ + Phosphate  (cytosol)

22. Malonyl-CoA-ACP transacylase, EC 2.3.1.-, 2.3.1.0, 2.3.1.39
   ACP + Malonyl CoA C24H33N7O19P3S <=> Malonyl-[acyl-carrier protein] + CoA  (cytosol)

23. Beta-ketoacyl-ACP synthase, EC 2.3.1.-, 2.3.1.179, 2.3.1.180
   Acetyl-ACP + H+ + Malonyl-[acyl-carrier protein] => CO2 + ACP + Acetoacetyl-ACP  (cytosol)

24. Acetyl-CoA ACP transacylase, EC 2.3.1.-, 2.3.1.179, 2.3.1.180
   ACP + Acetyl-CoA <=> Acetyl-ACP + CoA  (cytosol)

25. Beta-ketoacyl-ACP synthase (2), EC 2.3.1.180
   Acetyl-CoA + H+ + Malonyl-[acyl-carrier protein] => CO2 + CoA + Acetoacetyl-ACP  (cytosol)

26. Malonyl-ACP decarboxylase, EC 2.3.1, 4.1.1.87
   H+ + Malonyl-[acyl-carrier protein] => CO2 + Acetyl-ACP  (cytosol)

27. Acyl-CoA dehydrogenase (hexanoyl-CoA), EC 1.3.99.3
   FAD + Hexanoyl-CoA (n-C6:0CoA) <=> FADH2 + Trans-Hex-2-enoyl-CoA  (cytosol)

28. 3-hydroxyacyl-CoA dehydratase (3-hydroxyhexanoyl-CoA), EC 4.2.1.17, 4.2.1.74
   (S)-3-Hydroxyhexanoyl-CoA <=> H2O + Trans-Hex-2-enoyl-CoA  (cytosol)

29. Acyl-CoA dehydrogenase (dodecanoyl-CoA), EC 1.3.3.6, 1.3.8.7, 1.3.8.8
   Dodecanoyl-CoA (n-C12:0CoA) + FAD <=> FADH2 + Trans-Dodec-2-enoyl-CoA  (cytosol)

30. Acyl-CoA dehydrogenase (octadecanoyl-CoA)
   FAD + Stearoyl-CoA (n-C18:0CoA) <=> FADH2 + Trans-Octadec-2-enoyl-CoA  (cytosol)

31. 3-cis-2-trans-enoyl-CoA isomerase, EC 5.3.3.8
   Octadecenoyl-CoA (n-C18:1CoA) <=> Trans-Octadec-2-enoyl-CoA  (cytosol)

32. 3-hydroxyacyl-CoA dehydratase (3-hydroxyoctadecanoyl-CoA), EC 4.2.1.134, 4.2.1.17
   (S)-3-Hydroxyoctadecanoyl-CoA <=> Trans-Octadec-2-enoyl-CoA + H2O  (cytosol)

33. 3-cis-2-trans-enoyl-CoA isomerase, EC 5.3.3.8
   Hexadecenoyl-CoA (n-C16:1CoA) <=> Trans-Hexadec-2-enoyl-CoA  (cytosol)

34. 3-hydroxyacyl-CoA dehydratase (3-hydroxyhexadecanoyl-CoA), EC 4.2.1.17, 4.2.1.74
   (S)-3-Hydroxyhexadecanoyl-CoA <=> Trans-Hexadec-2-enoyl-CoA + H2O  (cytosol)

35. 3-hydroxyacyl-CoA dehydrogenase (3-oxooctadecanoyl-CoA), peroxisomal, EC 1.1.1.35
   3oodcoa + H+ + NADH <=> NAD+ + (S)-3-Hydroxyoctadecanoyl-CoA  (cytosol)